One subsystem of AGORA2 Escherichia coli STEC H 1 8, a genome-scale metabolic model of Escherichia coli STEC H 1 8, version 2.01: 8 reactions and 6 genes.

- (S)-3-hydroxybutanoyl-CoA(4-) ⇌ (R)-3-hydroxybutanoyl-CoA(4-) in the cytosol. (S)-3-Hydroxybutanoyl-coa[c] 3-epimerase (EC 5.1.2.3), encoded by ECSTECH18_RS23110.
- Acetoacetyl-CoA + Acetate ⇌ Acetoacetate + Acetyl-CoA in the cytosol. Acetyl-CoA:acetoacetyl-CoA transferase, reversible (EC 2.8.3.8), encoded by ECSTECH18_RS13140 and ECSTECH18_RS13140.
- (R)-3-hydroxybutyrate + NAD+ ⇌ Acetoacetate + H+ + NADH in the cytosol. (R)-3-Hydroxybutanoate:NAD+ oxidoreductase (EC 1.1.1.30), encoded by ECSTECH18_RS03465.
- Acetate + Butanoyl-CoA ⇌ Acetyl-CoA + Butyrate in the cytosol. Acetyl-CoA:butyrate-CoA transferase, reversible (EC 2.8.3.8), encoded by ECSTECH18_RS13140 and ECSTECH18_RS13140.
- FAD + glutaryl-CoA(5-) + H+ → crotonoyl-CoA(4-) + CO2 + FADH2 in the cytosol. glutaryl-CoA dehydrogenase (EC 1.3.8.6), no gene assigned.
- crotonoyl-CoA(4-) + H+ + NADH ⇌ Butanoyl-CoA + NAD+ in the cytosol. acyl-CoA dehydrogenase (butanoyl-CoA) (EC 1.3.8.1), encoded by ECSTECH18_RS26440.
- D-Malate + NAD+ → CO2 + NADH + Pyruvate in the cytosol. malate decarboxylating oxidoreductase (decarboxylating) (EC 1.1.1.83), encoded by ECSTECH18_RS12365 and ECSTECH18_RS12365.
- H2O + NADP+ + Succinic semialdehyde ⇌ 2 H+ + NADPH + Succinate in the cytosol. succinate-semialdehyde dehydrogenase (NADP), reversible (EC 1.2.1.16), encoded by ECSTECH18_RS03855.

Subsystem: Butanoate metabolism